blankName (MetNetComp/sbml2escher): Phenylalanine, tyrosine and tryptophan biosynthesis
Organism: Homo sapiens
157 reactions and 133 genes.

1. MAR03743, EC 2.3.1.13
   CoA + H+ + N-arachidonoylglycine <-> arachidonyl-CoA + glycine  (mitochondria)
   Genes: GLYAT or GLYATL2 or GLYATL1
   Evidence: PMID 10903396, 10079066
   MetaNetX MNXR103611

2. L-Kynurenine,NADPH:oxygen oxidoreductase (3-hydroxylating) (MAR04220), EC 1.14.13.9
   3-hydroxy-L-kynurenine + H2O + NADP+ <-> H+ + kynurenine + NADPH + O2  (cytosol)
   Genes: KMO
   Rhea 20548, 20545; KEGG R01960; MetaNetX MNXR100947

3. MAR04222, EC 2.6.1.7
   AKG + kynurenine -> 4-hydroxy-2-quinolinecarboxylic acid + glutamate + H2O  (cytosol)
   Genes: KYAT3 or KYAT1
   Evidence: PMID 10756023, 10756023
   Rhea 65561, 65560

4. MAR04246, EC 2.6.1.7
   3-hydroxy-L-kynurenine + AKG <-> glutamate + H2O + xanthurenate  (cytosol)
   Genes: AADAT or KYAT3 or KYAT1
   Evidence: PMID 10559215, 8908429

5. MAR06722, EC 2.6.1.-
   3-hydroxykynurenine-O-beta-D-glucoside + AKG <-> glutamate + H2O + xanthurenate-8-O-beta-D-glucoside  (cytosol)
   Genes: GOT1L1
   Evidence: PMID 10409626
   MetaNetX MNXR103701

6. L-Phenylalanine:2-oxoglutarate aminotransferase (MAR06725), EC 2.6.1.1, 2.6.1.5, 2.6.1.57
   AKG + phenylalanine <-> glutamate + phenylpyruvate  (cytosol)
   Genes: GOT1 or GOT2 or TAT
   Rhea 25152; KEGG R00694; MetaNetX MNXR102631

7. Phenylpyruvate:oxygen oxidoreductase (hydroxylating,decarboxylating) (MAR06726), EC 1.13.11.27
   O2 + phenylpyruvate -> 2-hydroxyphenylacetate + CO2  (cytosol)
   Genes: HPD
   Rhea 31107; KEGG R01372

8. Phenylpyruvate keto-enol-isomerase (MAR06727), EC 5.3.2.1
   phenylpyruvate -> 2-hydroxy-3-phenylpropenoate  (cytosol)
   Genes: MIF
   Rhea 17097; KEGG R01378; MetaNetX MNXR106960

9. MAR04248
   H+ + oxo-xanthurenate <-> xanthurenate  (cytosol)
   Evidence: PMID 8986443, 8908429
   MetaNetX MNXR103700

10. L-Kynurenine hydrolase (MAR04224), EC 3.7.1.3
   H2O + kynurenine -> alanine + anthranilate + H+  (cytosol)
   Genes: KYNU
   Evidence: PMID 12850267, 2243296, 2732805, 377059, 501446, 6027578, 6466295
   Rhea 16813; KEGG R00987; MetaNetX MNXR100946

11. MAR06720
   2 H+ + kynurenine + UDP-glucuronate -> 3-hydroxykynurenine-O-beta-D-glucoside + UDP  (cytosol)

12. MAR06721, EC 3.5.4.-
   3-hydroxykynurenine-O-beta-D-glucoside + NADH -> 4-(2-amino-3-hydroxyphenyl)-4-oxobutanoic acid-O-glucoside + NAD+ + NH3  (cytosol)
   Evidence: PMID 10409626
   MetaNetX MNXR103675

13. MAR06723, EC 2.5.1.18
   3-hydroxykynurenine-O-beta-D-glucoside + GSH <-> glutathionyl-3-hydroxykynurenine glucoside + H2O  (cytosol)
   Genes: MGST1 or GSTO2 or GSTP1 or MGST2 or GSTZ1 or GSTT2B or GSTM1 or GSTM5 or GSTM3 or MGST3 or GSTO1 or HPGDS or GSTM4 or GSTA4 or GSTA3 or GSTA5 or GSTK1 or GSTM2 or GSTA1 or GSTA2
   Evidence: PMID 10409626
   MetaNetX MNXR103676

14. 3-Hydroxy-L-kynurenine hydrolase (MAR04225), EC 3.7.1.3
   3-hydroxy-L-kynurenine + H2O -> 3-hydroxyanthranilate + alanine  (cytosol)
   Genes: KYNU
   Rhea 25143; KEGG R02668; MetaNetX MNXR100656

15. MAR04227, EC 1.11.1.6
   2 3-hydroxyanthranilate + 4 O2 -> cinnavalininate + 4 H+ + 2 H2O2 + 2 O2-  (cytosol)
   Genes: CAT
   KEGG R02670; MetaNetX MNXR107655

16. 2-Amino-3-carboxymuconate semialdehyde carboxy-lyase (MAR04231), EC 4.1.1.45
   2-amino-3-carboxymuconate semialdehyde + H+ -> 2-aminomuconate semialdehyde + CO2  (cytosol)
   Genes: ACMSD
   Evidence: PMID 12140278
   Rhea 16557; KEGG R04323; MetaNetX MNXR102410

17. MAR04232
   2-aminomuconate semialdehyde <-> H+ + H2O + picolinic acid  (cytosol)
   Evidence: PMID 9291104
   MetaNetX MNXR103449

18. 2-Aminomuconate semialdehyde:NAD+ 6-oxidoreductase (MAR04233), EC 1.2.1.32
   2-aminomuconate semialdehyde + H2O + NAD+ -> 2-aminomuconate + 2 H+ + NADH  (cytosol)
   Rhea 14469; KEGG R03889; MetaNetX MNXR95796

19. MAR04235, EC 1.5.1.-
   2-aminomuconate + H2O + NADPH -> 2-oxoadipate + NADP+ + NH3  (cytosol)
   KEGG R01938; MetaNetX MNXR95807

20. glutaryl-CoA:electron-transfer flavoprotein 2,3-oxidoreductase (decarboxylating) (MAR04243), EC 1.3.8.6
   FAD + glutaryl-CoA + H+ -> CO2 + crotonyl-CoA + FADH2  (mitochondria)
   Genes: GCDH
   Evidence: PMID 3081514
   Rhea 30847; KEGG R02487; MetaNetX MNXR100293

21. 3-hydroxy-L-kynurenine:2-oxoglutarate aminotransferase (MAR04244), EC 2.6.1.7
   3-hydroxy-L-kynurenine + AKG -> 4-(2-amino-3-hydroxyphenyl)-2,4-dioxobutanoate + glutamate  (cytosol)
   Genes: AADAT or KYAT3 or KYAT1
   Evidence: PMID 1017797
   Rhea 65888; KEGG R04171; MetaNetX MNXR108708, MNXR94895

22. MAR04245
   4-(2-amino-3-hydroxyphenyl)-2,4-dioxobutanoate -> H2O + xanthurenate  (cytosol)
   Evidence: PMID 18124509, 6027578
   Rhea 65893, 65892; KEGG R03954; MetaNetX MNXR105360, MNXR108552

23. MAR06708
   1-(1,2,3,4,5-pentahydroxypent-1-yl)-1,2,3,4-tetrahydro-beta-carboline-3-carboxylate + H2O <-> mannose + tryptophan  (cytosol)
   Evidence: PMID 10493906
   MetaNetX MNXR103684

24. L-tryptophan:oxygen 2,3-oxidoreductase (decyclizing) (MAR04214), EC 1.13.11.11, 1.13.11.52
   O2 + tryptophan -> L-formylkynurenine  (cytosol)
   Genes: IDO1 or TDO2 or IDO2
   Evidence: PMID 10564724, 446865, 7514170
   Rhea 24536; KEGG R00678; MetaNetX MNXR104944

25. MAR04216, EC 3.5.1.49, 3.5.1.9
   H2O + L-formylkynurenine -> formate + H+ + kynurenine  (cytosol)
   Genes: AFMID
   KEGG R01958; MetaNetX MNXR99596

26. Formylkynurenine hydrolase (MAR04218), EC 3.7.1.3
   H2O + L-formylkynurenine -> alanine + formylanthranilate + H+  (cytosol)
   Genes: KYNU
   Evidence: PMID 11354681, 162555, 17334708, 1772066
   KEGG R03936; MetaNetX MNXR101060, MNXR108539

27. N-Formylanthranilate amidohydrolase (MAR04219), EC 3.5.1.9
   formylanthranilate + H2O -> anthranilate + formate + H+  (cytosol)
   Genes: AFMID
   Evidence: PMID 4140137, 4190298
   KEGG R00988; MetaNetX MNXR105316, MNXR106774

28. L-tryptophan decarboxy-lyase (MAR06707), EC 4.1.1.28
   H+ + tryptophan -> CO2 + tryptamine  (cytosol)
   Genes: DDC
   Rhea 30339; KEGG R00685; MetaNetX MNXR101250

29. S-Adenosyl-L-methionine:amine N-methyltransferase (MAR06711), EC 2.1.1.49
   SAM + tryptamine -> H+ + N-methyltryptamine + SAH  (cytosol)
   Genes: INMT
   KEGG R02174; MetaNetX MNXR107348

30. MAR06712
   1,2,3,4-tetrahydro-beta-carboline + H2O <-> formaldehyde + tryptamine  (cytosol)
   Evidence: PMID 8891913
   MetaNetX MNXR103615

31. MAR06742
   4,6,7-trihydroxy-1,2,3,4-tetrahydroisoquinoline + H2O <-> formaldehyde + noradrenaline  (cytosol)
   Evidence: PMID 8891913
   MetaNetX MNXR103619

32. MAR06744
   H+ + H2O + N-methyl-4,6,7-trihydroxy-1,2,3,4-tetrahydroisoquinoline <-> adrenaline + formaldehyde  (cytosol)
   Evidence: PMID 8891913
   MetaNetX MNXR103618

33. 4-[(1R)-1-Hydroxy-2-(methylamino)ethyl]-1,2-benzenediol:oxygen oxidoreductase(deaminating)(flavin-containing) (MAR06745), EC 1.4.3.4
   adrenaline + H2O + O2 -> 3,4-dihydroxymandelaldehyde + H2O2 + methylamine  (cytosol)
   Genes: MAOB or MAOA
   Rhea 51168; KEGG R02919; MetaNetX MNXR107825

34. 3,4-Dihydroxymandelaldehyde:NAD+ oxidoreductase (MAR06753), EC 1.2.1.5
   3,4-dihydroxymandelaldehyde + H2O + NAD+ -> 3,4-dihydroxymandelate + 2 H+ + NADH  (cytosol)
   Genes: ALDH3B1 or ALDH3A1 or ALDH3B2 or ALDH1A3
   Evidence: PMID 10424772, 11958479, 3466164
   KEGG R04882; MetaNetX MNXR109188, MNXR94840

35. S-Adenosyl-L-methionine:catechol O-methyltransferase (MAR06755), EC 2.1.1.6
   3,4-dihydroxymandelate + SAM <-> H+ + SAH + vanillylmandelate  (cytosol)
   Genes: COMT or LRTOMT
   KEGG R04887; MetaNetX MNXR109193

36. 3,4-Dihydroxymandelaldehyde:NADP+ oxidoreductase (MAR06754), EC 1.2.1.5
   3,4-dihydroxymandelaldehyde + H2O + NADP+ -> 3,4-dihydroxymandelate + 2 H+ + NADPH  (cytosol)
   Genes: ALDH3B1 or ALDH3A1 or ALDH3B2 or ALDH1A3
   Evidence: PMID 11790142, 12604221
   KEGG R04883; MetaNetX MNXR109189, MNXR94841

37. 3,4-dihydroxyphenylethyleneglycol:NAD+ oxidoreductase (MAR06756), EC 1.1.1.1
   3,4-dihydroxymandelaldehyde + H+ + NADH <-> 3,4-dihydroxyphenylethyleneglycol + NAD+  (cytosol)
   Genes: ADHFE1 or ADH6 or ADH1A or ADH7 or ADH1B or ADH5 or ADH4 or ADH1C
   Rhea 31150, 31147; KEGG R04880; MetaNetX MNXR94833

38. S-Adenosyl-L-methionine:catechol O-methyltransferase (MAR06757), EC 2.1.1.6
   3,4-dihydroxyphenylethyleneglycol + SAM -> 3-methoxy-4-hydroxyphenylethyleneglycol + H+ + SAH  (cytosol)
   Genes: COMT or LRTOMT
   KEGG R04881; MetaNetX MNXR109187

39. S-Adenosyl-L-methionine:catechol O-methyltransferase (MAR06746), EC 2.1.1.6
   adrenaline + SAM -> H+ + L-metanephrine + SAH  (cytosol)
   Genes: COMT or LRTOMT
   Rhea 72251; KEGG R02920; MetaNetX MNXR107826

40. L-Metanephrine:oxygen oxidoreductase (deaminating) (flavin-containing) (MAR06747), EC 1.4.3.4
   H2O + L-metanephrine + O2 -> 3-methoxy-4-hydroxyphenylglycolaldehyde + H2O2 + methylamine  (cytosol)
   Genes: MAOB or MAOA
   KEGG R04894; MetaNetX MNXR109199

41. 3-Methoxy-4-hydroxyphenylglycolaldehyde:NAD+ oxidoreductase (MAR06748), EC 1.2.1.5
   3-methoxy-4-hydroxyphenylglycolaldehyde + H2O + NAD+ -> 2 H+ + NADH + vanillylmandelate  (cytosol)
   Genes: ALDH3B1 or ALDH3A1 or ALDH3B2 or ALDH1A3
   Evidence: PMID 17379813, 18621017
   KEGG R04891; MetaNetX MNXR109196, MNXR94928

42. 3-Methoxy-4-hydroxyphenylglycolaldehyde:NADP+ oxidoreductase (MAR06749), EC 1.2.1.5
   3-methoxy-4-hydroxyphenylglycolaldehyde + H2O + NADP+ -> 2 H+ + NADPH + vanillylmandelate  (cytosol)
   Genes: ALDH3B1 or ALDH3A1 or ALDH3B2 or ALDH1A3
   Evidence: PMID 17379813, 18621017
   KEGG R04892; MetaNetX MNXR109197, MNXR94929

43. MAR06818
   adrenaline + O2 -> adrenochrome + H+ + 2 H2O  (cytosol)
   MetaNetX MNXR104046

44. MAR06819, EC 1.6.5.5
   adrenochrome-O-semiquinone + H+ + NADP+ <-> adrenochrome + NADPH  (cytosol)
   Genes: CRYZ
   Evidence: PMID 9164836
   MetaNetX MNXR103689

45. MAR06820, EC 2.5.1.18
   5-S-glutathionyl-adrenochrome hydroquinone <-> adrenochrome + GSH  (cytosol)
   Genes: MGST1 or GSTO2 or GSTP1 or MGST2 or GSTZ1 or GSTT2B or GSTM1 or GSTM5 or GSTM3 or MGST3 or GSTO1 or HPGDS or GSTM4 or GSTA4 or GSTA3 or GSTA5 or GSTK1 or GSTM2 or GSTA1 or GSTA2
   Evidence: PMID 9164836, 9038184
   MetaNetX MNXR103691

46. MAR06811, EC 2.5.1.18
   5-S-glutathionyl-dopamine <-> dopamine-O-quinone + GSH  (cytosol)
   Genes: MGST1 or GSTO2 or GSTP1 or MGST2 or GSTZ1 or GSTT2B or GSTM1 or GSTM5 or GSTM3 or MGST3 or GSTO1 or HPGDS or GSTM4 or GSTA4 or GSTA3 or GSTA5 or GSTK1 or GSTM2 or GSTA1 or GSTA2
   Evidence: PMID 9164836, 10903891
   MetaNetX MNXR103648

47. MAR06813, EC 1.11.1.7, 1.11.1.8, 1.11.2.2
   dopamine-O-quinone + H2O2 -> dopaminochrome + H+ + 2 H2O  (cytosol)
   Genes: MPO or TPO or PRDX6 or EPX or LPO

48. MAR06814, EC 1.6.5.5
   aminochrome-O-semiquinone + NADP+ <-> dopaminochrome + NADPH  (cytosol)
   Genes: CRYZ
   MetaNetX MNXR103530

49. MAR06815, EC 2.5.1.18
   5-S-glutathionyl-aminochrome reduced <-> dopaminochrome + GSH  (cytosol)
   Genes: MGST1 or GSTO2 or GSTP1 or MGST2 or GSTZ1 or GSTT2B or GSTM1 or GSTM5 or GSTM3 or MGST3 or GSTO1 or HPGDS or GSTM4 or GSTA4 or GSTA3 or GSTA5 or GSTK1 or GSTM2 or GSTA1 or GSTA2
   Evidence: PMID 9503014, 8307579, 9480897, 9480897, 2034681, 2345169, 2345169, 8276420, 8473333, 1885604, 7587384, 8617495, 7789971, 9396740, 9417084, 8703034, 9278457, 10783391, 12618591, 12618591, 12042665, 12720545, 14742434
   MetaNetX MNXR103694

50. MAR06817, EC 1.6.5.5
   dopaminochrome + H+ + NADPH <-> leukoaminochrome + NADP+  (cytosol)
   Genes: CRYZ
   Evidence: PMID 9164836
   MetaNetX MNXR103695

51. MAR06824, EC 2.5.1.18
   5-S-glutathionyl-noradrenochrome hydroquinone <-> GSH + noradrenochrome  (cytosol)
   Genes: MGST1 or GSTO2 or GSTP1 or MGST2 or GSTZ1 or GSTT2B or GSTM1 or GSTM5 or GSTM3 or MGST3 or GSTO1 or HPGDS or GSTM4 or GSTA4 or GSTA3 or GSTA5 or GSTK1 or GSTM2 or GSTA1 or GSTA2
   Evidence: PMID 9038184, 9164836
   MetaNetX MNXR103692

52. MAR06883, EC 2.5.1.18
   5-S-glutathionyl-L-dopa <-> GSH + L-dopaquinone  (cytosol)
   Genes: MGST1 or GSTO2 or GSTP1 or MGST2 or GSTZ1 or GSTT2B or GSTM1 or GSTM5 or GSTM3 or MGST3 or GSTO1 or HPGDS or GSTM4 or GSTA4 or GSTA3 or GSTA5 or GSTK1 or GSTM2 or GSTA1 or GSTA2
   Evidence: PMID 10903891, 10903891, 10903891, 10903891
   MetaNetX MNXR103572

53. MAR06886, EC 2.5.1.18
   5-S-glutathionyl-dopachrome hydroquinone <-> GSH + L-dopachrome  (cytosol)
   Genes: MGST1 or GSTO2 or GSTP1 or MGST2 or GSTZ1 or GSTT2B or GSTM1 or GSTM5 or GSTM3 or MGST3 or GSTO1 or HPGDS or GSTM4 or GSTA4 or GSTA3 or GSTA5 or GSTK1 or GSTM2 or GSTA1 or GSTA2
   Evidence: PMID 10903891
   MetaNetX MNXR103693

54. MAR06876
   2-carboxy-2,3-dihydro-5,6-dihydroxyindole + L-dopaquinone <-> L-dopa + L-dopachrome  (cytosol)
   Evidence: PMID 11744399
   KEGG R03672; MetaNetX MNXR108328

55. MAR06730, EC 2.1.1.6
   L-dopa + SAM -> 3-O-methyldopa + H+ + SAH  (cytosol)
   Genes: COMT or LRTOMT
   Evidence: PMID 12075857
   MetaNetX MNXR103612

56. 3,4-Dihydroxy-L-phenylalanine carboxy-lyase (MAR06731), EC 4.1.1.28
   H+ + L-dopa -> CO2 + dopamine  (cytosol)
   Genes: DDC
   Rhea 12273, 12272; KEGG R02080; MetaNetX MNXR107302

57. MAR06734
   H2O + salsolinol <-> acetaldehyde + dopamine  (cytosol)
   Evidence: PMID 8891913, 10556560, 8891913, 10556560, 8891913, 10556560
   MetaNetX MNXR103573

58. MAR06765
   3-methoxytyramine + acetaldehyde <-> H2O + N-methylsalsolinol  (cytosol)
   Evidence: PMID 8891913, 10556560, 8891913, 8891913, 10556560, 10556560
   MetaNetX MNXR103579

59. MAR06738
   H2O + salsolinol-1-carboxylate <-> dopamine + pyruvate  (cytosol)
   Evidence: PMID 10556560, 10556560, 8891914, 8891914, 8891914, 10556560
   MetaNetX MNXR103574

60. dopamine,ascorbate:oxygen oxidoreductase (beta-hydroxylating) (MAR06741), EC 1.14.17.1
   ascorbate + dopamine + O2 -> dehydroascorbic acid + H2O + noradrenaline  (cytosol)
   Genes: DBH
   Rhea 19117; KEGG R02535; MetaNetX MNXR97750

61. S-Adenosyl-L-methionine:phenylethanolamine N-methyltransferase (MAR06743), EC 2.1.1.28
   noradrenaline + SAM -> adrenaline + H+ + SAH  (cytosol)
   Genes: PNMT
   Rhea 25269; KEGG R02533; MetaNetX MNXR107565

62. S-Adenosyl-L-methionine:catechol O-methyltransferase (MAR06750), EC 2.1.1.6
   noradrenaline + SAM -> H+ + normetanephrine + SAH  (cytosol)
   Genes: COMT or LRTOMT
   Rhea 72247; KEGG R02534; MetaNetX MNXR104267

63. L-Normetanephrine:oxygen oxidoreductase (deaminating) (copper-containing) (MAR06751), EC 1.4.3.4
   H2O + normetanephrine + O2 -> 3-methoxy-4-hydroxyphenylglycolaldehyde + H+ + H2O2 + NH3  (cytosol)
   Genes: MAOB or MAOA
   KEGG R04893; MetaNetX MNXR101405, MNXR109198

64. 4-[(1R)-2-Amino-1-hydroxyethyl]-1,2-benzenediol:oxygen oxidoreductase(deaminating)(flavin-containing) (MAR06752), EC 1.4.3.4
   H2O + noradrenaline + O2 -> 3,4-dihydroxymandelaldehyde + H+ + H2O2 + NH3  (cytosol)
   Genes: MAOB or MAOA
   Rhea 69076; KEGG R02532; MetaNetX MNXR94988

65. MAR06822
   noradrenaline -> 5 H+ + noradrenochrome  (cytosol)
   MetaNetX MNXR104047

66. MAR06823, EC 1.6.5.5
   H+ + NADP+ + noradrenochrome-O-semiquinone <-> NADPH + noradrenochrome  (cytosol)
   Genes: CRYZ
   Evidence: PMID 9164836
   MetaNetX MNXR103690

67. 4-(2-aminoethyl)-1,2-benzenediol:oxygen oxidoreductase(deaminating)(flavin-containing) (MAR06758), EC 1.4.3.4, 1.4.3.6, 1.4.3.21, 1.4.3.22
   dopamine + H2O + O2 -> 3,4-dihydroxyphenylacetaldehyde + H+ + H2O2 + NH3  (cytosol)
   Genes: AOC1 or MAOB or AOC3 or AOC2 or MAOA
   Rhea 27946; KEGG R04300; MetaNetX MNXR94989

68. 3,4-Dihydroxyphenylacetaldehyde hydro-lyase (adding dopamine) (MAR06759), EC 4.2.1.78
   3,4-dihydroxyphenylacetaldehyde + dopamine <-> H2O + norlaudanosoline  (cytosol)
   Evidence: PMID 8891913, 10556560, 8891913, 8891913, 10556560, 10556560
   KEGG R04084; MetaNetX MNXR103580, MNXR108645

69. 3,4-dihydroxyphenylacetaldehyde:NAD+ oxidoreductase (MAR06760), EC 1.2.1.5
   3,4-dihydroxyphenylacetaldehyde + H2O + NAD+ -> 3,4-dihydroxyphenylacetate + 2 H+ + NADH  (cytosol)
   Genes: ALDH3B1 or ALDH3A1 or ALDH3B2 or ALDH1A3
   Rhea 69080; KEGG R03300; MetaNetX MNXR94831

70. S-Adenosyl-L-methionine:catechol O-methyltransferase (MAR06762), EC 2.1.1.6
   3,4-dihydroxyphenylacetate + SAM -> H+ + homovanillate + SAH  (cytosol)
   Genes: COMT or LRTOMT
   KEGG R03304; MetaNetX MNXR108084

71. 3,4-Dihydroxyphenylacetaldehyde:NADP+ oxidoreductase (MAR06761), EC 1.2.1.5
   3,4-dihydroxyphenylacetaldehyde + H2O + NADP+ -> 3,4-dihydroxyphenylacetate + 2 H+ + NADPH  (cytosol)
   Genes: ALDH3B1 or ALDH3A1 or ALDH3B2 or ALDH1A3
   KEGG R03302; MetaNetX MNXR94839

72. S-Adenosyl-L-methionine:catechol O-methyltransferase (MAR06763), EC 2.1.1.6
   dopamine + SAM -> 3-methoxytyramine + H+ + SAH  (cytosol)
   Genes: COMT or LRTOMT
   Rhea 72255; KEGG R04301; MetaNetX MNXR97752

73. 3-Methoxytyramine:oxygen oxidoreductase (deaminating) (copper-containing) (MAR06764), EC 1.4.3.4
   3-methoxytyramine + H2O + O2 -> 3-methoxy-4-hydroxyphenylacetaldehyde + H+ + H2O2 + NH3  (cytosol)
   Genes: MAOB or MAOA
   KEGG R04890; MetaNetX MNXR94931

74. 3-Methoxy-4-hydroxyphenylacetaldehyde:NAD+ oxidoreductase (MAR06766), EC 1.2.1.5
   3-methoxy-4-hydroxyphenylacetaldehyde + H2O + NAD+ -> 2 H+ + homovanillate + NADH  (cytosol)
   Genes: ALDH3B1 or ALDH3A1 or ALDH3B2 or ALDH1A3
   Evidence: PMID 17379813, 18621017
   KEGG R04888; MetaNetX MNXR109194, MNXR94912

75. 3-Methoxy-4-hydroxyphenylacetaldehyde:NADP+ oxidoreductase (MAR06767), EC 1.2.1.5
   3-methoxy-4-hydroxyphenylacetaldehyde + H2O + NADP+ -> 2 H+ + homovanillate + NADPH  (cytosol)
   Genes: ALDH3B1 or ALDH3A1 or ALDH3B2 or ALDH1A3
   Evidence: PMID 1898068
   KEGG R04889; MetaNetX MNXR105380, MNXR109195

76. MAR06807
   6,7-dihydroxy-1,2,3,4-tetrahydroisoquinoline + H2O <-> dopamine + formaldehyde  (cytosol)
   Evidence: PMID 8891913
   MetaNetX MNXR103617

77. MAR06808, EC 1.11.1.7
   dopamine + H2O2 -> dopamine-O-quinone + 2 H2O  (cytosol)
   Genes: PRDX6 or EPX or PXDN or LPO
   Evidence: PMID 9164836
   MetaNetX MNXR103787

78. MAR06878
   5-(S-L-cysteinyl)-dopaquinone + L-dopa <-> 5-S-cysteinyldopa + L-dopaquinone  (cytosol)
   Evidence: PMID 10903891, 10903891, 10903891

79. MAR06877
   5-S-cysteinyldopa <-> cysteine + L-dopaquinone  (cytosol)
   Evidence: PMID 8931873, 8819121, 8819121, 8931873, 8819121, 8931873
   KEGG R08848; MetaNetX MNXR112341

80. MAR06875
   2-carboxy-2,3-dihydro-5,6-dihydroxyindole + H+ <-> L-dopaquinone  (cytosol)
   Evidence: PMID 11744399
   KEGG R02962; MetaNetX MNXR107855

81. MAR06880
   1,4-benzothiazine-O-quinonimine + 5-S-cysteinyldopa <-> 3,4-dihydro-1,4-benzothiazine-3-carboxylate + 5-(S-L-cysteinyl)-dopaquinone  (cytosol)
   Evidence: PMID 10490271, 10806337

82. MAR06881
   3,4-dihydro-1,4-benzothiazine-3-carboxylate -> benzothiazine + CO2 + H+  (cytosol)
   Evidence: PMID 10806337, 10490271

83. MAR06882
   3,5-dihydroxy-3,4-dihydro-1,4-benzothiazine <-> benzothiazine + H2O  (cytosol)
   Evidence: PMID 10806337, 10490271

84. MAR06879
   1,4-benzothiazine-O-quinonimine + H+ + H2O <-> 5-(S-L-cysteinyl)-dopaquinone  (cytosol)
   Evidence: PMID 10490271, 10806337

85. MAR06885, EC 1.6.5.5
   L-dopachrome + NADPH <-> dopachrome-O-semiquinone + H+ + NADP+  (cytosol)
   Genes: CRYZ
   Evidence: PMID 12582999, 10903891, 10903891, 12582999, 10903891, 12582999, 10903891, 12582999
   MetaNetX MNXR103531

86. L-Dopachrome delta7-delta2-isomerase (MAR06888), EC 5.3.3.12
   L-dopachrome -> 5,6-dihydroxyindole-2-carboxylate  (cytosol)
   Genes: DCT
   Rhea 13042, 13041; KEGG R03673; MetaNetX MNXR108329

87. MAR06889, EC 1.1.3.-, 1.14.18.1
   5,6-dihydroxyindole-2-carboxylate + O2 -> 5,6-indolequinone-2-carboxylate + H2O2  (cytosol)
   Genes: TYR or TYRP1
   Evidence: PMID 11171088, 11171088
   MetaNetX MNXR103829

88. Tryptamine:oxygen oxidoreductase(deaminating) (MAR06713), EC 1.4.3.4, 1.4.3.22
   H2O + O2 + tryptamine -> H+ + H2O2 + indole-3-acetaldehyde + NH3  (cytosol)
   Genes: AOC1 or MAOB or MAOA
   Rhea 59416; KEGG R02173; MetaNetX MNXR104952

89. Indole-3-acetaldehyde:NAD+ oxidoreductase (MAR06714), EC 1.2.1.3
   H2O + indole-3-acetaldehyde + NAD+ -> 2 H+ + indoleacetate + NADH  (cytosol)
   Genes: ALDH3A2 or ALDH2 or ALDH1B1 or ALDH9A1 or ALDH7A1
   Rhea 30867; KEGG R02678; MetaNetX MNXR95744

90. S-adenosyl-L-methionine:(indol-3-yl)acetate O-methyltransferase (MAR06715), EC 2.1.1.6
   indoleacetate + SAM -> methyl-indole-3-acetate + SAH  (cytosol)
   Genes: COMT or LRTOMT
   Evidence: PMID 8527006
   Rhea 36131; KEGG R10452; MetaNetX MNXR103620

91. MAR06709
   beta-carboline + 2 H2O <-> tryptophan  (cytosol)

92. 5-hydroxy-L-tryptophan:oxygen 2,3-dioxygenase (indole-decyclizing) (MAR06716), EC 1.13.11.52
   5-hydroxy-L-tryptophan + O2 -> 5-hydroxy-N-formylkynurenine  (cytosol)
   Genes: IDO1 or IDO2
   KEGG R02702; MetaNetX MNXR107677

93. Aryl-formylamine amidohydrolase (MAR06717), EC 3.5.1.9
   5-hydroxy-N-formylkynurenine + H2O -> 5-hydroxykynurenine + formate + H+  (cytosol)
   Genes: AFMID
   KEGG R04911; MetaNetX MNXR109212

94. 5-Hydroxykynurenamine decarboxy-lyase (MAR06718), EC 4.1.1.28
   5-hydroxykynurenine + H+ -> 5-hydroxykynurenamine + CO2  (cytosol)
   Genes: DDC
   Rhea 31219; KEGG R04909; MetaNetX MNXR109210

95. 5-Hydroxykynurenamine:oxygen oxidoreductase(deaminating)(flavin-containing) (MAR06719), EC 1.4.3.4
   5-hydroxykynurenamine + O2 -> 4,6-dihydroxyquinoline + H+ + H2O2 + NH3  (cytosol)
   Genes: MAOB or MAOA
   KEGG R04908; MetaNetX MNXR109209, MNXR95086

96. MAR06735, EC 2.1.1.6
   salsolinol + SAM -> H+ + SAH + salsoline  (cytosol)
   Genes: COMT or LRTOMT
   Evidence: PMID 8891913, 10556560, 8891913, 10556560, 10556560, 8891913, 8891913, 10556560
   MetaNetX MNXR103577

97. MAR06736, EC 2.1.1.6
   salsolinol + SAM -> H+ + N-methylsalsolinol + SAH  (cytosol)
   Genes: COMT or LRTOMT
   Evidence: PMID 10556560, 8891913, 10556560, 8891913, 10556560, 8891913, 10556560, 8891913
   MetaNetX MNXR103578

98. MAR06739, EC 2.1.1.6
   salsolinol-1-carboxylate + SAM -> H+ + SAH + salsoline-1-carboxylate  (cytosol)
   Genes: COMT or LRTOMT
   Evidence: PMID 8891913, 10556560, 10556560, 8891913, 10556560, 10556560, 8891913, 8891913
   MetaNetX MNXR103575

99. MAR06740, EC 4.1.1.28
   salsolinol-1-carboxylate -> 1,2-dehydrosalsolinol + CO2 + 2 H+  (cytosol)
   Genes: DDC
   Evidence: PMID 10556560, 8891913, 10556560, 8891913, 10556560, 8891913, 10556560, 8891913
   MetaNetX MNXR103576

100. MAR06792
   4-hydroxy-3-nitrophenylacetate + 2 H+ <-> 4-hydroxyphenylacetate + nitrite  (cytosol)
   Evidence: PMID 9586954
   MetaNetX MNXR103598

101. MAR06798, EC 2.4.1.17
   3,5,3-triiodo-L-thyronine-beta-D-glucuronoside + H+ + UDP <-> triiodothyronine + UDP-glucuronate  (cytosol)
   Genes: UGT2B10 or UGT2A3 or UGT2B28 or UGT3A1 or UGT2B4 or UGT1A6 or UGT3A2 or UGT2B7 or UGT2A1 or UGT2B15 or UGT2B17 or UGT2B11 or UGT1A5 or UGT1A9 or UGT1A1 or UGT1A8 or UGT1A10 or UGT1A3 or UGT1A7 or UGT1A4
   Evidence: PMID 7263841, 8405382

102. MAR06826, EC 1.97.1.10, 1.97.1.11
   3,3-diiodo-L-thyronine + iodide + NADP+ <-> NADPH + triiodothyronine  (cytosol)
   Genes: DIO3 or DIO2 or DIO1

103. MAR06840, EC 1.97.1.10
   3,5-diiodo-L-thyronine + iodide + NADP+ <-> NADPH + triiodothyronine  (cytosol)
   Genes: DIO2 or DIO1

104. 3,3',5-triiodo-L-thyronine,iodide:acceptor oxidoreductase (iodinating) (MAR06854), EC 1.97.1.10
   iodide + NADP+ + triiodothyronine <-> NADPH + thyroxine  (cytosol)
   Genes: DIO2 or DIO1
   Rhea 19745; KEGG R03734; MetaNetX MNXR108382

105. MAR06800, EC 2.4.1.17
   3,5,3,5-tetraiodo-L-thyronine-beta-D-glucuronoside + H+ + UDP <-> thyroxine + UDP-glucuronate  (cytosol)
   Genes: UGT2B10 or UGT2A3 or UGT2B28 or UGT3A1 or UGT2B4 or UGT1A6 or UGT3A2 or UGT2B7 or UGT2A1 or UGT2B15 or UGT2B17 or UGT2B11 or UGT1A5 or UGT1A9 or UGT1A1 or UGT1A8 or UGT1A10 or UGT1A3 or UGT1A7 or UGT1A4
   Evidence: PMID 7263841, 8405382

106. MAR06828, EC 2.4.1.17
   3,3-diiodo-L-thyronine + UDP-glucuronate -> 3,3-diiodo-L-thyronine-beta-D-glucuronoside + H+ + UDP  (cytosol)
   Genes: UGT2B10 or UGT2A3 or UGT2B28 or UGT3A1 or UGT2B4 or UGT1A6 or UGT3A2 or UGT2B7 or UGT2A1 or UGT2B15 or UGT2B17 or UGT2B11 or UGT1A5 or UGT1A9 or UGT1A1 or UGT1A8 or UGT1A10 or UGT1A3 or UGT1A7 or UGT1A4
   Evidence: PMID 7263841

107. MAR06836, EC 2.4.1.17
   3,3,5-triiodo-L-thyronine-beta-D-glucuronoside + H+ + UDP <-> reverse triiodthyronine + UDP-glucuronate  (cytosol)
   Genes: UGT2B10 or UGT2A3 or UGT2B28 or UGT3A1 or UGT2B4 or UGT1A6 or UGT3A2 or UGT2B7 or UGT2A1 or UGT2B15 or UGT2B17 or UGT2B11 or UGT1A5 or UGT1A9 or UGT1A1 or UGT1A8 or UGT1A10 or UGT1A3 or UGT1A7 or UGT1A4
   Evidence: PMID 1339448, 7263841, 8405382

108. MAR06834, EC 1.97.1.10
   3,3-diiodo-L-thyronine + iodide + NADP+ <-> NADPH + reverse triiodthyronine  (cytosol)
   Genes: DIO2 or DIO1

109. MAR06838, EC 2.8.2.-
   PAPS + reverse triiodthyronine -> 3,5,3-triiodothyronine-4-sulfate + H+ + PAP  (cytosol)
   Genes: SULT1B1 or SULT1C2
   Evidence: PMID 10199779, 9463486, 8767510, 11397879, 12039030
   MetaNetX MNXR103478

110. MAR06839, EC 3.1.6.2
   3,5,3-triiodothyronine-4-sulfate + H2O -> H+ + reverse triiodthyronine + sulfate  (cytosol)
   Genes: STS
   Evidence: PMID 3988241, 8767510, 2765556, 7263841, 11861502

111. MAR06842, EC 2.4.1.17
   3,5-diiodo-L-thyronine-beta-D-glucuronoside + H+ + UDP <-> 3,5-diiodo-L-thyronine + UDP-glucuronate  (cytosol)
   Genes: UGT2B10 or UGT2A3 or UGT2B28 or UGT3A1 or UGT2B4 or UGT1A6 or UGT3A2 or UGT2B7 or UGT2A1 or UGT2B15 or UGT2B17 or UGT2B11 or UGT1A5 or UGT1A9 or UGT1A1 or UGT1A8 or UGT1A10 or UGT1A3 or UGT1A7 or UGT1A4
   Evidence: PMID 3988241, 7263841, 8333863

112. MAR06844, EC 2.8.2.-
   3,5-diiodo-L-thyronine + PAPS -> 3,5-diiodo-L-thyronine-4-O-sulfate + H+ + PAP  (cytosol)
   Genes: SULT1B1 or SULT1C2
   Evidence: PMID 10199779, 9463486, 8767510, 11397879, 12039030
   MetaNetX MNXR103478

113. MAR06845, EC 3.1.6.2
   3,5-diiodo-L-thyronine-4-O-sulfate + H2O -> 3,5-diiodo-L-thyronine + H+ + sulfate  (cytosol)
   Genes: STS
   Evidence: PMID 3988241, 8767510, 2765556, 7263841, 11861502

114. MAR06848, EC 1.97.1.10
   3,5-diiodo-L-thyronine + NADPH <-> 3-monoiodo-L-thyronine + iodide + NADP+  (cytosol)
   Genes: DIO2 or DIO1

115. MAR06850, EC 2.8.2.-
   3-monoiodo-L-thyronine + PAPS -> 3-monoiodo-L-thyronine-4-O-sulfate + H+ + PAP  (cytosol)
   Genes: SULT1B1 or SULT1C2
   Evidence: PMID 10199779, 9463486, 8767510, 11397879, 12039030
   MetaNetX MNXR103478

116. MAR06851, EC 3.1.6.2
   3-monoiodo-L-thyronine-4-O-sulfate + H2O -> 3-monoiodo-L-thyronine + H+ + sulfate  (cytosol)
   Genes: STS
   Evidence: PMID 3988241, 8767510, 2765556, 7263841, 11861502
   MetaNetX MNXR103480

117. MAR06806
   2 H+ + N,N-dimethylindoliumolate <-> N,N-dimethyldopaminequinone  (cytosol)
   Evidence: PMID 10620346
   MetaNetX MNXR103857

118. MAR06830, EC 2.4.1.17
   3,3-diiodo-L-thyronine + UDP-glucuronate -> 3,3-diiodo-L-thyronine-beta-D-glucuronoside + H+ + UDP  (endoplasmic reticulum)
   Genes: UGT2B10 or UGT2A3 or UGT2B28 or UGT3A1 or UGT2B4 or UGT1A6 or UGT3A2 or UGT2B7 or UGT2A1 or UGT2B15 or UGT2B17 or UGT2B11 or UGT1A5 or UGT1A9 or UGT1A1 or UGT1A8 or UGT1A10 or UGT1A3 or UGT1A7 or UGT1A4
   Evidence: PMID 7263841
   MetaNetX MNXR103485

119. MAR06843, EC 2.4.1.17
   3,5-diiodo-L-thyronine + UDP-glucuronate -> 3,5-diiodo-L-thyronine-beta-D-glucuronoside + H+ + UDP  (endoplasmic reticulum)
   Genes: UGT2B10 or UGT2A3 or UGT2B28 or UGT3A1 or UGT2B4 or UGT1A6 or UGT3A2 or UGT2B7 or UGT2A1 or UGT2B15 or UGT2B17 or UGT2B11 or UGT1A5 or UGT1A9 or UGT1A1 or UGT1A8 or UGT1A10 or UGT1A3 or UGT1A7 or UGT1A4
   Evidence: PMID 3988241, 7263841, 8333863
   MetaNetX MNXR103481

120. MAR06849, EC 1.97.1.10
   3,5-diiodo-L-thyronine + NADPH <-> 3-monoiodo-L-thyronine + iodide + NADP+  (endoplasmic reticulum)
   Genes: DIO2 or DIO1

121. MAR06827, EC 1.97.1.10, 1.97.1.11
   3,3-diiodo-L-thyronine + iodide + NADP+ <-> NADPH + triiodothyronine  (endoplasmic reticulum)
   Genes: DIO3 or DIO2 or DIO1

122. MAR06799, EC 2.4.1.17
   triiodothyronine + UDP-glucuronate -> 3,5,3-triiodo-L-thyronine-beta-D-glucuronoside + H+ + UDP  (endoplasmic reticulum)
   Genes: UGT2B10 or UGT2A3 or UGT2B28 or UGT3A1 or UGT2B4 or UGT1A6 or UGT3A2 or UGT2B7 or UGT2A1 or UGT2B15 or UGT2B17 or UGT2B11 or UGT1A5 or UGT1A9 or UGT1A1 or UGT1A8 or UGT1A10 or UGT1A3 or UGT1A7 or UGT1A4
   Evidence: PMID 7263841, 8405382
   MetaNetX MNXR103484

123. MAR06841, EC 1.97.1.10
   3,5-diiodo-L-thyronine + iodide + NADP+ <-> NADPH + triiodothyronine  (endoplasmic reticulum)
   Genes: DIO2 or DIO1

124. 3,3',5-triiodo-L-thyronine,iodide:acceptor oxidoreductase (iodinating) (MAR06855), EC 1.97.1.10
   iodide + NADP+ + triiodothyronine <-> NADPH + thyroxine  (endoplasmic reticulum)
   Genes: DIO2 or DIO1
   Rhea 19745; KEGG R03734

125. MAR06801, EC 2.4.1.17
   thyroxine + UDP-glucuronate -> 3,5,3,5-tetraiodo-L-thyronine-beta-D-glucuronoside + H+ + UDP  (endoplasmic reticulum)
   Genes: UGT2B10 or UGT2A3 or UGT2B28 or UGT3A1 or UGT2B4 or UGT1A6 or UGT3A2 or UGT2B7 or UGT2A1 or UGT2B15 or UGT2B17 or UGT2B11 or UGT1A5 or UGT1A9 or UGT1A1 or UGT1A8 or UGT1A10 or UGT1A3 or UGT1A7 or UGT1A4
   Evidence: PMID 7263841, 8405382
   MetaNetX MNXR103482

126. MAR06835, EC 1.97.1.10
   3,3-diiodo-L-thyronine + iodide + NADP+ <-> NADPH + reverse triiodthyronine  (endoplasmic reticulum)
   Genes: DIO2 or DIO1

127. MAR06837, EC 2.4.1.17
   reverse triiodthyronine + UDP-glucuronate -> 3,3,5-triiodo-L-thyronine-beta-D-glucuronoside + H+ + UDP  (endoplasmic reticulum)
   Genes: UGT2B10 or UGT2A3 or UGT2B28 or UGT3A1 or UGT2B4 or UGT1A6 or UGT3A2 or UGT2B7 or UGT2A1 or UGT2B15 or UGT2B17 or UGT2B11 or UGT1A5 or UGT1A9 or UGT1A1 or UGT1A8 or UGT1A10 or UGT1A3 or UGT1A7 or UGT1A4
   Evidence: PMID 1339448, 7263841, 8405382
   MetaNetX MNXR103483

128. L-phenylalanine:oxygen 2-oxidoreductase (decarboxylating) (MAR07628), EC 1.11.1.7
   O2 + phenylalanine -> 2-phenylacetamide + CO2 + H2O  (cytosol)
   Genes: PRDX6 or EPX or PXDN or LPO
   Rhea 10712; KEGG R00690; MetaNetX MNXR106645

129. 2-phenylacetamide amidohydrolase (MAR07756), EC 3.5.1.4
   2-phenylacetamide + H2O -> H+ + NH3 + phenylacetate  (cytosol)
   Genes: FAAH2
   Rhea 64820; KEGG R02540; MetaNetX MNXR95813

130. Phenylacetate:CoA ligase (MAR08794)
   ATP + CoA + phenylacetate -> AMP + phenylacetyl-CoA + PPi  (cytosol)
   Rhea 20956; KEGG R02539; MetaNetX MNXR102315

131. Phenylacetyl-CoA:L-glutamine alpha-N-phenylacetyltransferase (MAR08795)
   glutamine + phenylacetyl-CoA -> CoA + phenylacetylglutamine  (cytosol)
   Rhea 21844; KEGG R02576; MetaNetX MNXR102611

132. phenylacetyl-CoA:glycine N-phenylacetyltransferase (MAR08796), EC 2.3.1.13
   glycine + phenylacetyl-CoA -> CoA + H+ + phenylacetylglycine  (cytosol)
   Genes: GLYAT
   Rhea 27851, 27850; KEGG R05841; MetaNetX MNXR102612

133. L-phenylalanine,tetrahydrobiopterin:oxygen oxidoreductase(4-hydroxylating) (MAR08539), EC 1.14.16.1
   O2 + phenylalanine + tetrahydrobiopterin -> 4alpha-hydroxytetrahydrobiopterin + tyrosine  (cytosol)
   Genes: PAH
   Rhea 20273; KEGG R07211; MetaNetX MNXR102633

134. L-Tyrosine,tetrahydrobiopterin:oxygen oxidoreductase (3-hydroxylating) (MAR06728), EC 1.14.16.2
   O2 + tetrahydrobiopterin + tyrosine -> dihydrobiopterin + H2O + L-dopa  (cytosol)
   Genes: TH
   KEGG R01815; MetaNetX MNXR107188

135. L-Tyrosine:oxygen oxidoreductase (MAR06729), EC 1.14.18.1
   2 H+ + O2 + tyrosine -> H2O + L-dopa  (cytosol)
   Genes: TYR
   Rhea 34283; KEGG R00731; MetaNetX MNXR106657

136. L-tyrosine:2-oxoglutarate aminotransferase (MAR06768), EC 2.6.1.1, 2.6.1.5, 2.6.1.57
   AKG + tyrosine -> 4-hydroxyphenylpyruvate + glutamate  (cytosol)
   Genes: GOT1 or GOT2 or TAT
   Evidence: PMID 15865, 3207426, 4396841, 7719646, 7999802
   Rhea 15093; KEGG R00734; MetaNetX MNXR105000

137. 3-(4-Hydroxyphenyl)pyruvate keto-enol-isomerase (MAR06771), EC 5.3.2.1
   4-hydroxyphenylpyruvate -> 2-hydroxy-3-(4-hydroxyphenyl)propenoate  (cytosol)
   Genes: MIF
   KEGG R03342; MetaNetX MNXR94844

138. 4-Hydroxyphenylpyruvate:oxygen oxidoreductase (hydroxylating,decarboxylating) (MAR06772), EC 1.13.11.27
   4-hydroxyphenylpyruvate + O2 -> CO2 + homogentisate  (cytosol)
   Genes: HPD
   Evidence: PMID 2014797, 3037254, 4627454
   Rhea 16190, 16189; KEGG R02521; MetaNetX MNXR94843

139. Homogentisate:oxygen 1,2-oxidoreductase (decyclizing) (MAR06774), EC 1.13.11.5
   homogentisate + O2 -> 4-maleylacetoacetate + H+  (cytosol)
   Genes: HGD
   Evidence: PMID 7705358, 9244427
   Rhea 15450, 15449; KEGG R02519; MetaNetX MNXR100628

140. 4-Maleylacetoacetate cis-trans-isomerase (MAR06776), EC 5.2.1.2
   4-maleylacetoacetate -> fumarylacetoacetate  (cytosol)
   Genes: GSTZ1
   Rhea 14817; KEGG R03181; MetaNetX MNXR101325

141. 4-fumarylacetoacetate fumarylhydrolase (MAR06778), EC 3.7.1.2
   fumarylacetoacetate + H2O -> acetoacetate + fumarate + H+  (cytosol)
   Genes: FAH
   Evidence: PMID 8364576
   Rhea 10245, 10244; KEGG R01364; MetaNetX MNXR99706

142. MAR06782, EC 1.1.1.222, 1.1.1.237
   4-hydroxyphenylpyruvate + H+ + NADH -> 4-hydroxyphenyllactate + NAD+  (cytosol)
   KEGG R03336; MetaNetX MNXR94842

143. 3-(4-hydroxyphenyl)lactate hydro-lyase (4-coumarate-forming) (MAR06783)
   4-hydroxyphenyllactate -> 4-coumarate + H2O  (cytosol)
   KEGG R08766; MetaNetX MNXR104661

144. 4-Coumarate:CoA ligase (AMP-forming) (MAR06784), EC 6.2.1.12
   4-coumarate + ATP + CoA -> 4-coumaroyl-CoA + AMP + PPi  (cytosol)
   Rhea 19641; KEGG R01616; MetaNetX MNXR94998

145. MAR06785
   4-coumaroyl-CoA + CoA + H2O + NAD+ -> 4-hydroxybenzoyl-CoA + acetyl-CoA + H+ + NADH  (cytosol)
   KEGG R08767; MetaNetX MNXR95010

146. 4-Hydroxybenzoyl-CoA hydrolase (MAR06786), EC 3.1.2.23
   4-hydroxybenzoyl-CoA + H2O -> 4-hydroxybenzoate + CoA + H+  (cytosol)
   Rhea 11949, 11948; KEGG R01301; MetaNetX MNXR95011

147. L-Tyrosine:oxygen oxidoreductase (deaminating) (MAR06770), EC 1.4.3.2
   H2O + O2 + tyrosine -> 4-hydroxyphenylpyruvate + H+ + H2O2 + NH3  (cytosol)
   Genes: IL4I1
   Evidence: PMID 15865, 3207426, 4396841, 7719646, 7999802
   Rhea 61248; KEGG R00729; MetaNetX MNXR104995

148. L-tyrosine carboxy-lyase (tyramine-forming) (MAR06787), EC 4.1.1.28
   H+ + tyrosine -> CO2 + tyramine  (cytosol)
   Genes: DDC
   Rhea 14345; KEGG R00736; MetaNetX MNXR104990

149. S-Adenosyl-L-methionine:tyramine N-methyltransferase (MAR06788), EC 2.1.1.49, 2.1.1.6
   SAM + tyramine -> H+ + N-methyltyramine + SAH  (cytosol)
   Genes: COMT or LRTOMT or INMT
   Evidence: PMID 9813302, 10552930
   Rhea 14865; KEGG R02384; MetaNetX MNXR103613

150. MAR06802, EC 2.1.1.-
   N-methyltyramine + SAM -> H+ + hordenine + SAH  (cytosol)
   KEGG R03943; MetaNetX MNXR108544

151. MAR06803, EC 1.14.18.1
   hordenine + O2 -> H2O + N,N-dimethyldopaminequinone  (cytosol)
   Genes: TYR
   Evidence: PMID 10620346
   MetaNetX MNXR103839

152. tyramine:oxygen oxidoreductase(deaminating)(flavin-containing) (MAR06789), EC 1.4.3.4, 1.4.3.21
   H2O + O2 + tyramine -> 4-hydroxyphenylacetaldehyde + H+ + H2O2 + NH3  (cytosol)
   Genes: AOC1 or MAOB or AOC3 or AOC2 or MAOA
   Rhea 30591; KEGG R02382; MetaNetX MNXR104996

153. 4-hydroxyphenylacetaldehyde:NAD+ oxidoreductase (MAR06790), EC 1.2.1.5
   4-hydroxyphenylacetaldehyde + H2O + NAD+ -> 4-hydroxyphenylacetate + 2 H+ + NADH  (cytosol)
   Genes: ALDH3B1 or ALDH3A1 or ALDH3B2 or ALDH1A3
   Rhea 17273; KEGG R02695; MetaNetX MNXR95004

154. 4-Hydroxyphenylacetaldehyde:NADP+ oxidoreductase (MAR06791), EC 1.2.1.5
   4-hydroxyphenylacetaldehyde + H2O + NADP+ -> 4-hydroxyphenylacetate + 2 H+ + NADPH  (cytosol)
   Genes: ALDH3B1 or ALDH3A1 or ALDH3B2 or ALDH1A3
   KEGG R02697; MetaNetX MNXR95016

155. L-Tyrosine,L-dopa:oxygen oxidoreductase (MAR06874), EC 1.14.18.1
   O2 + tyrosine -> H2O + L-dopaquinone  (cytosol)
   Genes: TYR
   KEGG R02078; MetaNetX MNXR107301

156. MAR06829, EC 2.8.2.-
   3,3-diiodo-L-thyronine + PAPS -> 3,3-diiodo-L-thyronine-4-O-sulfate + H+ + PAP  (cytosol)
   Genes: NDST1 or UST or CHST10 or CHST8 or SULT4A1 or CHST5 or HS6ST1 or NDST4 or CHST4 or CHST7 or HS2ST1 or CHST9 or GAL3ST2 or NDST3 or NDST2 or HS6ST2 or SULT1B1 or CHST2 or GAL3ST3 or CHST6 or HS6ST3 or GAL3ST4 or SULT1C4 or SULT1C2
   Evidence: PMID 10199779, 9463486, 8767510, 11397879, 12039030
   MetaNetX MNXR103478

157. MAR06831, EC 3.1.6.2
   3,3-diiodo-L-thyronine-4-O-sulfate + H2O -> 3,3-diiodo-L-thyronine + H+ + sulfate  (cytosol)
   Genes: STS
   Evidence: PMID 8767510, 2765556, 7263841, 11861502, 3988241
   MetaNetX MNXR103477